Mycolic acid biosynthesis - Clostridium sp. BNL1100
KEGG pathway clb00074
Organism: Clostridium sp. BNL1100 (Prokaryotes > Bacteria > Clostridia > Clostridium)
Projected from a reference pathway through KEGG orthologs, so not all of it need apply to this organism.
Class: Metabolism > Lipid metabolism

Reactions:
Malonyl-CoA + Acyl-carrier protein => Malonyl-[acyl-carrier protein]. Malonyl-CoA + Acyl-carrier protein <=> CoA + Malonyl-[acyl-carrier protein] (R01626, EC 2.3.1.39). Catalysed by [acyl-carrier-protein] S-malonyltransferase: Clo1100_0475, Clo1100_0478, Clo1100_0886, Clo1100_0893, Clo1100_1762, Clo1100_2779, Clo1100_2931.
Apo-[acyl-carrier protein] => Acyl-carrier protein. CoA + Apo-[acyl-carrier protein] <=> Adenosine 3',5'-bisphosphate + Acyl-carrier protein (R01625, EC 2.7.8.7). Catalysed by holo-[acyl-carrier protein] synthase: Clo1100_0033.

Other genes on the map:
Clo1100_0689: acyl carrier protein [K02078]
Clo1100_0863: phosphopantetheine-containing protein [K02078]
Clo1100_0901: acyl carrier protein [K02078]
Clo1100_1764: acyl carrier protein [K02078]
Clo1100_2929: acyl carrier protein [K02078]
Clo1100_3229: phosphopantetheine-containing protein [K02078]
Clo1100_3273: acyl carrier protein [K02078]
